One subsystem of YT_bin_42_pep (JianfengLiu1/Biohydrogen_GEMs_iMeta), a genome-scale metabolic model of an organism or community that the file does not name: 3 reactions and 4 genes.
The model file names no subsystems; reactions are grouped by the subsystem or pathway that their identifiers have in BiGG, VMH, KEGG or MetaCyc, so a group may be only a fragment of its pathway.

reaction | equation | compartment | EC | gene rule | PMID
3  nucleotidase  3  AMP | 3 AMP + H2O <-> Adenosine + Phosphate | cytosol | 3.1.3.6 | YT_bin_42_GM000035 | -
Deoxycytidine kinase | ATP + Deoxycytidine -> ADP + DCMP + H+ | cytosol | 2.7.1.145, 2.7.1.213, 2.7.1.74 | YT_bin_42_GM001074 or YT_bin_42_GM001243 | -
Deoxyinosine kinase | ATP + Deoxyinosine -> ADP + DIMP C10H12N4O7P + H+ | cytosol | - | YT_bin_42_GM000280 | -

Genes: YT_bin_42_GM000035, YT_bin_42_GM001074, YT_bin_42_GM001243, YT_bin_42_GM000280

Subsystem: Nucleotides and nucleic acids